Generated by homology with MetaCyc database (JunGeng/Microbiota-D3): UDP-N-acetyl-D-glucosamine biosynthesis II
Organism: Bacteroides ovatus
3 reactions and 4 genes.

1. glucokinase;alpha-D-glucopyranose 6-kinase;ATP:D-glucose 6-phosphotransferase;hexokinase, EC 2.7.1.1, 2.7.1.2
   ATP + D-Glucose -> ADP + D-glucose-6-phosphate + H+  (system)
   Genes: Bovatus_RS11830 [WP_004298983.1] or Bovatus_RS23810 [WP_004302184.1]

2. phosphohexose isomerase;phosphoglucose isomerase;glucose-6-phosphate isomerase;Glucose-6-phosphate isomerase;glucose 6-phosphate isomerase, EC 5.3.1.9
   D-glucose-6-phosphate <-> beta-D-fructofuranose 6-phosphate  (system)
   Genes: Bovatus_RS10660 [WP_004299377.1]

3. glutamine:fructose-6-phosphate amidotransferase;D-glucosamine-6-phosphate synthase;glutaminemdashfructose-6-phosphate transaminase;glucosamine:fructose-6-phosphate aminotransferase;L-glutaminemdashD-fructose-6-phosphate aminotransferase;glucosamine-fructose-6-phosphate aminotransferase, EC 2.6.1.16
   beta-D-fructofuranose 6-phosphate + L-glutamine <-> D-Glucosamine phosphate + L-glutamate  (system)
   Genes: glmS [WP_004300072.1]

Genes: glmS, Bovatus_RS11830, Bovatus_RS23810, Bovatus_RS10660